Enterobacter-Hormaechei (paromita98/RECONSTRUCTION-OF-GENOME-SCALE-METABOLIC-MODEL): dopamine degradation
Organism: Enterobacter hormaechei
42 reactions and 14 genes.

- H2O + NADP + 2,5-Dioxopentanoate <=> 2 H+ + 2-Oxoglutarate + NADPH in the cytosol. 2,5-dioxopentanoate:NADP+ 5-oxidoreductase (EC 1.2.1.26), encoded by NZ_CP035385_1_1187028_1185559 or NZ_CP035385_1_2208877_2210373 or NZ_CP035385_1_2261572_2263008 or NZ_CP035385_1_2338195_2339535 or NZ_CP035385_1_2487326_2485905 or NZ_CP035385_1_3870163_3868730 or NZ_CP035385_1_4301117_4299681 or NZ_CP035385_1_4646031_4644496 or NZ_CP035385_1_571692_573056 or NZ_CP035385_1_590638_589175.
- H2O + NAD + Acetaldehyde => 2 H+ + NADH + Acetate in the cytosol. Acetaldehyde:NAD+ oxidoreductase (EC 1.2.1.5), encoded by NZ_CP035385_1_1187031_1185580 or NZ_CP035385_1_2208877_2210373 or NZ_CP035385_1_2261572_2263008 or NZ_CP035385_1_2338195_2339535 or NZ_CP035385_1_2487353_2485905 or NZ_CP035385_1_3870163_3868730 or NZ_CP035385_1_4301117_4299681 or NZ_CP035385_1_4646031_4644496 or NZ_CP035385_1_571692_573056 or NZ_CP035385_1_590638_589175.
- 2 H+ + NADH + beta-Alanine <=> H2O + NAD + 3-Aminopropanal in the cytosol. 3-aminopropanal:NAD+ oxidoreductase (EC 1.2.1.19, 1.5.1.35), encoded by NZ_CP035385_1_1187031_1185580 or NZ_CP035385_1_2208877_2210373 or NZ_CP035385_1_2261572_2263008 or NZ_CP035385_1_2487353_2485905 or NZ_CP035385_1_3870163_3868730 or NZ_CP035385_1_4301117_4299681 or NZ_CP035385_1_4646031_4644496 or NZ_CP035385_1_571692_573056 or NZ_CP035385_1_590638_589175.
- H2O + NAD + D-Glyceraldehyde => 2 H+ + NADH + Glycerate in the cytosol. D-Glyceraldehyde:NAD+ oxidoreductase (EC 1.2.1.3, 1.1.1.70), encoded by NZ_CP035385_1_1187028_1185559 or NZ_CP035385_1_2208877_2210373 or NZ_CP035385_1_2261572_2263008 or NZ_CP035385_1_2487326_2485905 or NZ_CP035385_1_3870163_3868730 or NZ_CP035385_1_4301117_4299681 or NZ_CP035385_1_4646031_4644496 or NZ_CP035385_1_571692_573056 or NZ_CP035385_1_590638_589175.
- H2O + NADP + 4-Aminobutanal => 2 H+ + NADPH + GABA in the cytosol. 4-Aminobutyraldehyde:NAD+ oxidoreductase (EC 1.2.1.3, 1.1.1.70), encoded by NZ_CP035385_1_1187028_1185559 or NZ_CP035385_1_2208877_2210373 or NZ_CP035385_1_2261572_2263008 or NZ_CP035385_1_2487326_2485905 or NZ_CP035385_1_3870163_3868730 or NZ_CP035385_1_4301117_4299681 or NZ_CP035385_1_4646031_4644496 or NZ_CP035385_1_571692_573056 or NZ_CP035385_1_590638_589175.
- H2O + O2 + Tryptamine => H2O2 + NH3 + Indoleacetaldehyde in the cytosol. Tryptamine:oxygen oxidoreductase(deaminating)(flavin-containing) (EC 1.4.3.21, 1.4.3.4, 1.4.3.9), encoded by NZ_CP035385_1_2216473_2214236.
- H2O + NAD + Indoleacetaldehyde <=> 2 H+ + NADH + Indoleacetate in the cytosol. Indole-3-acetaldehyde:NAD+ oxidoreductase (EC 1.2.1.3, 1.1.1.70), encoded by NZ_CP035385_1_1187028_1185559 or NZ_CP035385_1_2208877_2210373 or NZ_CP035385_1_2261572_2263008 or NZ_CP035385_1_2487326_2485905 or NZ_CP035385_1_3870163_3868730 or NZ_CP035385_1_4301117_4299681 or NZ_CP035385_1_4646031_4644496 or NZ_CP035385_1_571692_573056 or NZ_CP035385_1_590638_589175.
- H2O + O2 + Tyramine => H2O2 + NH3 + 4-Hydroxyphenylacetaldehyde in the cytosol. Tyramine:oxygen oxidoreductase(deaminating)(flavin-containing) (EC 1.4.3.21, 1.4.3.4, 1.4.3.9), encoded by NZ_CP035385_1_2216473_2214236.
- H2O + O2 + Aminoacetone => H2O2 + NH3 + 2-Oxopropanal in the cytosol. Aminoacetone:oxygen oxidoreductase(deaminating)(flavin-containing) (EC 1.4.3.21, 1.4.3.4, 1.4.3.9), encoded by NZ_CP035385_1_2216473_2214236.
- H2O + O2 + Arterenol => H2O2 + NH3 + 3,4-Dihydroxymandelaldehyde in the cytosol. 4-[(1R)-2-Amino-1-hydroxyethyl]-1,2-benzenediol:oxygen oxidoreductase(deaminating)(flavin-containing) (EC 1.4.3.21, 1.4.3.4, 1.4.3.9), encoded by NZ_CP035385_1_2216473_2214236.
- H2O + NAD + 3,4-Dihydroxymandelaldehyde <=> 2 H+ + NADH + Dihydroxymandelic acid in the cytosol. 3,4-Dihydroxymandelaldehyde:NAD+ oxidoreductase (EC 1.2.1.5), encoded by NZ_CP035385_1_1187031_1185580 or NZ_CP035385_1_2208877_2210373 or NZ_CP035385_1_2261572_2263008 or NZ_CP035385_1_2338195_2339535 or NZ_CP035385_1_2487353_2485905 or NZ_CP035385_1_3870163_3868730 or NZ_CP035385_1_4301117_4299681 or NZ_CP035385_1_4646031_4644496 or NZ_CP035385_1_571692_573056 or NZ_CP035385_1_590638_589175.
- H2O + NAD + 4-Aminobutanal => 2 H+ + NADH + GABA in the cytosol. 4-aminobutanal:NAD+ 1-oxidoreductase (EC 1.2.1.19, 1.5.1.35), encoded by NZ_CP035385_1_1187028_1185559 or NZ_CP035385_1_2208877_2210373 or NZ_CP035385_1_2261572_2263008 or NZ_CP035385_1_2487326_2485905 or NZ_CP035385_1_3870163_3868730 or NZ_CP035385_1_4301117_4299681 or NZ_CP035385_1_4646031_4644496 or NZ_CP035385_1_571692_573056 or NZ_CP035385_1_590638_589175.
- H2O + O2 + Phenethylamine => H2O2 + NH3 + alpha-Tolualdehyde in the cytosol. Phenethylamine:oxygen oxidoreductase (deaminating) (EC 1.4.3.21, 1.4.3.4, 1.4.3.9), encoded by NZ_CP035385_1_2216473_2214236.
- H2O + O2 + Serotonin => H2O2 + NH3 + 5-Hydroxyindoleacetaldehyde in the cytosol. 5-Hydroxytryptamine:oxygen oxidoreductase(deaminating)(flavin-containing) (EC 1.4.3.21, 1.4.3.4, 1.4.3.9), encoded by NZ_CP035385_1_2216473_2214236.
- H2O + NAD + 5-Hydroxyindoleacetaldehyde <=> 2 H+ + NADH + 5-Hydroxyindoleacetate in the cytosol. 5-Hydroxyindoleacetaldehyde:NAD+ oxidoreductase (EC 1.2.1.3, 1.1.1.70), encoded by NZ_CP035385_1_1187028_1185559 or NZ_CP035385_1_2208877_2210373 or NZ_CP035385_1_2261572_2263008 or NZ_CP035385_1_2487326_2485905 or NZ_CP035385_1_3870163_3868730 or NZ_CP035385_1_4301117_4299681 or NZ_CP035385_1_4646031_4644496 or NZ_CP035385_1_571692_573056 or NZ_CP035385_1_590638_589175.
- H2O + O2 + L-Adrenaline => H2O2 + 3,4-Dihydroxymandelaldehyde + Methanamine in the cytosol. 4-[(1R)-1-Hydroxy-2-(methylamino)ethyl]-1,2-benzenediol:oxygen oxidoreductase(deaminating)(flavin-containing) (EC 1.4.3.21, 1.4.3.4, 1.4.3.9), encoded by NZ_CP035385_1_2216473_2214236.
- H2O + NAD + 2-Propyn-1-al <=> 2 H+ + NADH + Propynoate in the cytosol. 2-Propyn-1-al:NAD+ oxidoreductase (EC 1.2.1.3, 1.1.1.70), encoded by NZ_CP035385_1_1187028_1185559 or NZ_CP035385_1_2208877_2210373 or NZ_CP035385_1_2261572_2263008 or NZ_CP035385_1_2487326_2485905 or NZ_CP035385_1_3870163_3868730 or NZ_CP035385_1_4301117_4299681 or NZ_CP035385_1_4646031_4644496 or NZ_CP035385_1_571692_573056 or NZ_CP035385_1_590638_589175.
- 2 H2O + NAD + Glucurone => 3 H+ + NADH + D-Glucarate in the cytosol. D-Glucuronolactone:NAD+ oxidoreductase (EC 1.2.1.3, 1.1.1.70), encoded by NZ_CP035385_1_1187028_1185559 or NZ_CP035385_1_2208877_2210373 or NZ_CP035385_1_2261572_2263008 or NZ_CP035385_1_2487326_2485905 or NZ_CP035385_1_3870163_3868730 or NZ_CP035385_1_4301117_4299681 or NZ_CP035385_1_4646031_4644496 or NZ_CP035385_1_571692_573056 or NZ_CP035385_1_590638_589175.
- H2O + NAD + 4-Trimethylammoniobutanal <=> 2 H+ + NADH + gamma-butyrobetaine in the cytosol. 4-Trimethylammoniobutanal:NAD+ 1-oxidoreductase (EC 1.2.1.47), encoded by NZ_CP035385_1_1187028_1185559 or NZ_CP035385_1_2208877_2210373 or NZ_CP035385_1_2261572_2263008 or NZ_CP035385_1_2487326_2485905 or NZ_CP035385_1_3870163_3868730 or NZ_CP035385_1_4301117_4299681 or NZ_CP035385_1_4646031_4644496 or NZ_CP035385_1_571692_573056 or NZ_CP035385_1_590638_589175.
- H2O + NAD + 3-Oxo-2-methylpropanoate <=> 2 H+ + NADH + Methylmalonate in the cytosol. (S)-Methylmalonate semialdehyde:NAD+ oxidoreductase (EC 1.2.1.3, 1.1.1.70), encoded by NZ_CP035385_1_1187028_1185559 or NZ_CP035385_1_2208877_2210373 or NZ_CP035385_1_2261572_2263008 or NZ_CP035385_1_2487326_2485905 or NZ_CP035385_1_3870163_3868730 or NZ_CP035385_1_4301117_4299681 or NZ_CP035385_1_4646031_4644496 or NZ_CP035385_1_571692_573056 or NZ_CP035385_1_590638_589175.
- H2O + O2 + N-Acetylputrescine => H2O2 + NH3 + N4-Acetylaminobutanal in the cytosol. N-Acetylputrescine:oxygen oxidoreductase(deaminating)(flavin-containing) (EC 1.4.3.21, 1.4.3.4, 1.4.3.9), encoded by NZ_CP035385_1_2216473_2214236.
- H2O + NAD + N4-Acetylaminobutanal <=> 2 H+ + NADH + 4-Acetamidobutanoate in the cytosol. N4-Acetylaminobutanal:NAD+ oxidoreductase (EC 1.2.1.3, 1.1.1.70), encoded by NZ_CP035385_1_1187028_1185559 or NZ_CP035385_1_2208877_2210373 or NZ_CP035385_1_2261572_2263008 or NZ_CP035385_1_2487326_2485905 or NZ_CP035385_1_3870163_3868730 or NZ_CP035385_1_4301117_4299681 or NZ_CP035385_1_4646031_4644496 or NZ_CP035385_1_571692_573056 or NZ_CP035385_1_590638_589175.
- H2O + NAD + Imidazole acetaldehyde <=> 2 H+ + NADH + 4-Imidazoleacetate in the cytosol. Imidazole acetaldehyde:NAD+ oxidoreductase (EC 1.2.1.3, 1.1.1.70), encoded by NZ_CP035385_1_1187028_1185559 or NZ_CP035385_1_2208877_2210373 or NZ_CP035385_1_2261572_2263008 or NZ_CP035385_1_2487326_2485905 or NZ_CP035385_1_3870163_3868730 or NZ_CP035385_1_4301117_4299681 or NZ_CP035385_1_4646031_4644496 or NZ_CP035385_1_571692_573056 or NZ_CP035385_1_590638_589175.
- H2O + O2 + Dopamine => H2O2 + NH3 + Protocatechuatealdehyde in the cytosol. 4-(2-Aminoethyl)-1,2-benzenediol:oxygen oxidoreductase(deaminating)(flavin-containing) (EC 1.4.3.21, 1.4.3.4, 1.4.3.9), encoded by NZ_CP035385_1_2216473_2214236.
- H2O + NAD + Protocatechuatealdehyde <=> 2 H+ + NADH + Homoprotocatechuate in the cytosol. 3,4-Dihydroxyphenylacetaldehyde:NAD+ oxidoreductase (EC 1.2.1.29), encoded by NZ_CP035385_1_1187031_1185580 or NZ_CP035385_1_2208877_2210373 or NZ_CP035385_1_2261572_2263008 or NZ_CP035385_1_2338195_2339535 or NZ_CP035385_1_2487353_2485905 or NZ_CP035385_1_3870163_3868730 or NZ_CP035385_1_4301126_4299681 or NZ_CP035385_1_4646031_4644496 or NZ_CP035385_1_571692_573056 or NZ_CP035385_1_590638_589175.
- H2O + NAD + 3alpha,7alpha-Dihydroxy-5beta-cholestan-26-al <=> 2 H+ + NADH + 3alpha,7alpha-Dihydroxy-5beta-cholestanate in the cytosol. 3alpha,7alpha-Dihydroxy-5beta-cholestan-26-al:NAD+ oxidoreductase (EC 1.2.1.3, 1.1.1.70), encoded by NZ_CP035385_1_1187028_1185559 or NZ_CP035385_1_2208877_2210373 or NZ_CP035385_1_2261572_2263008 or NZ_CP035385_1_2487326_2485905 or NZ_CP035385_1_3870163_3868730 or NZ_CP035385_1_4301117_4299681 or NZ_CP035385_1_4646031_4644496 or NZ_CP035385_1_571692_573056 or NZ_CP035385_1_590638_589175.
- H2O + O2 + 3-Methylhistamine => H2O2 + NH3 + Methylimidazoleacetaldehyde in the cytosol. N-Methylhistamine:oxygen oxidoreductase (deaminating) (copper-containing) (EC 1.4.3.21, 1.4.3.4, 1.4.3.9), encoded by NZ_CP035385_1_2216473_2214236.
- H2O + O2 + 3-Methoxytyramine => H2O2 + NH3 + 3-Methoxy-4-hydroxyphenylacetaldehyde in the cytosol. 3-Methoxytyramine:oxygen oxidoreductase (deaminating) (copper-containing) (EC 1.4.3.21, 1.4.3.4, 1.4.3.9), encoded by NZ_CP035385_1_2216473_2214236.
- H2O + O2 + L-Normetanephrine => H2O2 + NH3 + 3-Methoxy-4-hydroxyphenylglycolaldehyde in the cytosol. L-Normetanephrine:oxygen oxidoreductase (deaminating) (copper-containing) (EC 1.4.3.21, 1.4.3.4, 1.4.3.9), encoded by NZ_CP035385_1_2216473_2214236.
- H2O + NAD + 3-Methoxy-4-hydroxyphenylglycolaldehyde <=> 2 H+ + NADH + Vanillylmandelic acid in the cytosol. 3-Methoxy-4-hydroxyphenylglycolaldehyde:NAD+ oxidoreductase (EC 1.2.1.5), encoded by NZ_CP035385_1_1187031_1185580 or NZ_CP035385_1_2208877_2210373 or NZ_CP035385_1_2261572_2263008 or NZ_CP035385_1_2338195_2339535 or NZ_CP035385_1_2487353_2485905 or NZ_CP035385_1_3870163_3868730 or NZ_CP035385_1_4301117_4299681 or NZ_CP035385_1_4646031_4644496 or NZ_CP035385_1_571692_573056 or NZ_CP035385_1_590638_589175.
- H2O + O2 + L-Metanephrine => H2O2 + Methanamine + 3-Methoxy-4-hydroxyphenylglycolaldehyde in the cytosol. L-Metanephrine:oxygen oxidoreductase (deaminating) (flavin-containing) (EC 1.4.3.21, 1.4.3.4, 1.4.3.9), encoded by NZ_CP035385_1_2216473_2214236.
- O2 + 3-Hydroxykynurenamine => H2O2 + NH3 + Quinoline-4,8-diol in the cytosol. 3-Hydroxykynurenamine:oxygen oxidoreductase(deaminating)(flavin-containing) (EC 1.4.3.21, 1.4.3.4, 1.4.3.9), encoded by NZ_CP035385_1_2216473_2214236.
- O2 + 5-Hydroxykynurenamine => H2O2 + NH3 + Quinoline-4,6-diol in the cytosol. 5-Hydroxykynurenamine:oxygen oxidoreductase(deaminating)(flavin-containing) (EC 1.4.3.21, 1.4.3.4, 1.4.3.9), encoded by NZ_CP035385_1_2216473_2214236.
- H2O + NAD + 2-Chloroethanal <=> 2 H+ + NADH + Chloroacetic acid in the cytosol. Chloroacetaldehyde:NAD+ oxidoreductase (EC 1.2.1.3, 1.1.1.70), encoded by NZ_CP035385_1_1187028_1185559 or NZ_CP035385_1_2208877_2210373 or NZ_CP035385_1_2261572_2263008 or NZ_CP035385_1_2487326_2485905 or NZ_CP035385_1_3870163_3868730 or NZ_CP035385_1_4301117_4299681 or NZ_CP035385_1_4646031_4644496 or NZ_CP035385_1_571692_573056 or NZ_CP035385_1_590638_589175.
- H2O + NAD + Perillaldehyde <=> 2 H+ + NADH + Perillic acid in the cytosol. Aldehyde:NAD+ oxidoreductase (EC 1.2.1.3, 1.1.1.70), encoded by NZ_CP035385_1_1187028_1185559 or NZ_CP035385_1_2208877_2210373 or NZ_CP035385_1_2261572_2263008 or NZ_CP035385_1_2487326_2485905 or NZ_CP035385_1_3870163_3868730 or NZ_CP035385_1_4301117_4299681 or NZ_CP035385_1_4646031_4644496 or NZ_CP035385_1_571692_573056 or NZ_CP035385_1_590638_589175.
- 3-phosphoadenylylsulfate + Phenol => H+ + Adenosine 3-5-bisphosphate + Arylsulfate in the cytosol. 3'-Phosphoadenylylsulfate:phenol sulfotransferase (EC 2.8.2.1), no gene assigned.
- H2O + NAD + octanal <=> 2 H+ + NADH + octanoate in the cytosol. 1-octanal dehydrogenase (NAD+) (EC 1.2.1.3, 1.1.1.70), encoded by NZ_CP035385_1_1187028_1185559 or NZ_CP035385_1_2208877_2210373 or NZ_CP035385_1_2261572_2263008 or NZ_CP035385_1_2487326_2485905 or NZ_CP035385_1_3870163_3868730 or NZ_CP035385_1_4301117_4299681 or NZ_CP035385_1_4646031_4644496 or NZ_CP035385_1_571692_573056 or NZ_CP035385_1_590638_589175.
- H2O + NAD + 1-Octanal <=> 2 H+ + NADH + octanoate in the cytosol. fatty aldehyde dehydrogenase (EC 1.2.1.3, 1.1.1.70), encoded by NZ_CP035385_1_1187028_1185559 or NZ_CP035385_1_2208877_2210373 or NZ_CP035385_1_2261572_2263008 or NZ_CP035385_1_2487326_2485905 or NZ_CP035385_1_3870163_3868730 or NZ_CP035385_1_4301117_4299681 or NZ_CP035385_1_4646031_4644496 or NZ_CP035385_1_571692_573056 or NZ_CP035385_1_590638_589175.
- H2O + O2 + Didemethylcitalopram => H2O2 + NH3 + Citalopram aldehyde in the cytosol. didemethylcitalopram:oxygen oxidoreductase(deaminating)(flavin-containing) (EC 1.4.3.21, 1.4.3.4, 1.4.3.9), encoded by NZ_CP035385_1_2216473_2214236.
- H2O + O2 + Citalopram => H2O2 + Citalopram aldehyde + (CH3)2NH in the cytosol. Citalopram:oxygen oxidoreductase(deaminating)(flavin-containing) (EC 1.4.3.21, 1.4.3.4, 1.4.3.9), encoded by NZ_CP035385_1_2216473_2214236.
- H2O + O2 + Demethylcitalopram => H2O2 + Methanamine + Citalopram aldehyde in the cytosol. Demethylcitalopram:oxygen oxidoreductase(deaminating)(flavin-containing) (EC 1.4.3.21, 1.4.3.4, 1.4.3.9), encoded by NZ_CP035385_1_2216473_2214236.
- H2O + NAD + 3-Butyn-1-al <=> 2 H+ + NADH + 3-Butynoate in the cytosol. 3-Butyn-1-al:NAD+ oxidoreductase (EC 1.2.1.3, 1.1.1.70), encoded by NZ_CP035385_1_1187028_1185559 or NZ_CP035385_1_2208877_2210373 or NZ_CP035385_1_2261572_2263008 or NZ_CP035385_1_2487326_2485905 or NZ_CP035385_1_3870163_3868730 or NZ_CP035385_1_4301117_4299681 or NZ_CP035385_1_4646031_4644496 or NZ_CP035385_1_571692_573056 or NZ_CP035385_1_590638_589175.

Genes: NZ_CP035385_1_1187028_1185559, NZ_CP035385_1_2208877_2210373, NZ_CP035385_1_2261572_2263008, NZ_CP035385_1_2338195_2339535, NZ_CP035385_1_2487326_2485905, NZ_CP035385_1_3870163_3868730, NZ_CP035385_1_4301117_4299681, NZ_CP035385_1_4646031_4644496, NZ_CP035385_1_571692_573056, NZ_CP035385_1_590638_589175, NZ_CP035385_1_1187031_1185580, NZ_CP035385_1_2487353_2485905, NZ_CP035385_1_2216473_2214236, NZ_CP035385_1_4301126_4299681